One subsystem of AGORA2 Bacteroides fragilis CL05T00C42, a genome-scale metabolic model of Bacteroides fragilis CL05T00C42, version 2.01: 23 reactions and 73 genes.

- N,N-diacetylchitobiose + Water ⇌ 2 N-acetyl-D-glucosamine in the cytosol. Hexosaminidase (EC 3.2.1.52), encoded by HMPREF1079_RS19250 or HMPREF1079_RS19270 or HMPREF1079_RS12940 or HMPREF1079_RS06855 or HMPREF1079_RS06905 or WP_005802849.1 or HMPREF1079_RS13770 or HMPREF1079_RS13015 or WP_005803396.1 or HMPREF1079_RS04820 or WP_005801219.1 or HMPREF1079_RS14530 or WP_005801682.1 or HMPREF1079_RS13765 or HMPREF1079_RS15910 or WP_005802856.1 or HMPREF1079_RS19280 or HMPREF1079_RS10160 or HMPREF1079_RS06870.
- N-acetyl-D-glucosamine ⇌ N-acetyl-D-mannosamine in the cytosol. N-Acetylglucosamine 2-Epimerase (EC 5.1.3.8), encoded by HMPREF1079_RS15065 or HMPREF1079_RS19135 or WP_005800598.1.
- N-acetyl-D-mannosamine + Water + Phosphoenolpyruvate → N-acetylneuraminate + hydrogenphosphate in the cytosol. N-acetylneuraminate synthase (EC 2.5.1.56, 4.1.3.19), encoded by HMPREF1079_RS16205 or HMPREF1079_RS18385 or HMPREF1079_RS10610.
- N-acetylneuraminate → N-acetyl-D-mannosamine + Pyruvate in the cytosol. N-Acetylneuraminate lyase (EC 4.1.3.3), encoded by (HMPREF1079_RS19130 or WP_005786611.1) or (WP_005786611.1 or HMPREF1079_RS19130).
- N-acetyl-D-mannosamine + ATP → N-acetyl-D-mannosamine 6-phosphate(2-) + ADP + proton in the cytosol. N-Acetyl-D-Mannosamine Kinase (EC 2.7.1.60), no gene assigned.
- N-acetyl-D-mannosamine 6-phosphate(2-) ⇌ N-acetyl-D-glucosamine 6-phosphate(2-) in the cytosol. N-acetylmannosamine 6-phosphate epimerase (EC 5.1.3.9), no gene assigned.
- N-acetyl-D-glucosamine 6-phosphate(2-) + Water → Acetate + D-Glucosamine 6-phosphate in the cytosol. N-Acetylglucosamine-6-Phosphate Deacetylase (EC 3.5.1.25), encoded by HMPREF1079_RS06225 or HMPREF1079_RS05175 or WP_005803258.1 or WP_005788940.1.
- D-Glucosamine 6-phosphate + Water → D-Fructose 6-phosphate + Ammonium in the cytosol. Glucosamine-6-Phosphate Deaminase (EC 3.5.99.6), encoded by WP_005775719.1 or HMPREF1079_RS15680 or WP_005788942.1 or HMPREF1079_RS06230.
- D-Fructose 6-phosphate + L-glutamine → D-Glucosamine 6-phosphate + L-glutamate in the cytosol. Glutamine-Fructose-6-Phosphate Transaminase (EC 2.6.1.16), encoded by 997880.3.4416.peg.
- Water + UDP-N-acetyl-alpha-D-glucosamine(2-) ⇌ N-acetyl-D-mannosamine + proton + UDP in the cytosol. UDP-N-acetyl-D-glucosamine 2-epimerase (Hydrolysis) (EC 3.2.1.183, 5.1.3.14, 5.1.3.7), encoded by HMPREF1079_RS02300 or HMPREF1079_RS19965 or HMPREF1079_RS09110 or WP_005786937.1 or WP_005797197.1 or WP_005800483.1 or HMPREF1079_RS19670 or WP_005802409.1.
- N-acetylneuraminate + CTP → CMP-N-acetyl-beta-neuraminate(2-) + Diphosphate in the cytosol. CMP Sialic Acid Synthase (EC 2.7.7.43), encoded by HMPREF1079_RS16185 or HMPREF1079_RS19255 or HMPREF1079_RS18375 or HMPREF1079_RS00445 or HMPREF1079_RS18380.
- N-acetyl-D-glucosamine + Water → Acetate + D-Glucosamine in the cytosol. N-Acetyl-D-glucosamine amidohydrolase, encoded by HMPREF1079_RS15310.
- ATP + D-Glucosamine → ADP + D-Glucosamine 6-phosphate + proton in the cytosol. Hexokinase (D-Glucosamine:ATP) (EC 2.7.1.1, 2.7.1.8), no gene assigned.
- CDPglucose → CDP-4-dehydro-6-deoxy-D-glucose + Water in the cytosol. CDPglucose 4,6-hydro-lyase (EC 4.2.1.45), encoded by WP_005804141.1 or HMPREF1079_RS00880.
- UDP-glucosamine ⇌ UDP-galactosamine in the cytosol. UDPglucosamine 4-epimerase, encoded by WP_005788150.1 or HMPREF1079_RS03060 or HMPREF1079_RS16250 or HMPREF1079_RS19750 or WP_005788767.1 or HMPREF1079_RS10555 or HMPREF1079_RS03165.
- N-Acetyl-D-glucosamine 1-phosphate + proton + UTP → Diphosphate + UDP-N-acetyl-alpha-D-glucosamine(2-) in the cytosol. UDP-N-Acetylglucosamine Diphosphorylase (EC 2.7.7.23), encoded by 997880.3.4442_5_4.peg.
- UDP-N-acetyl-alpha-D-glucosamine(2-) ⇌ UDP-N-acetyl-D-mannosamine in the cytosol. UDP-N-acetylglucosamine 2-epimerase (EC 5.1.3.14), encoded by WP_005800483.1 or HMPREF1079_RS19670 or WP_005802409.1 or HMPREF1079_RS19965 or HMPREF1079_RS02300 or WP_005797197.1 or HMPREF1079_RS09110 or WP_005786937.1.
- UDP-N-acetyl-D-mannosamine + Undecaprenyl diphospho N-acetyl-glucosamine ⇌ N-Acetyl-beta-D-mannosaminyl-1,4-N-acetyl-D- glucosaminyldiphosphoundecaprenol + proton + UDP in the cytosol. beta-1,4-N-acetylmannosaminyltransferase (EC 2.4.1.187), encoded by HMPREF1079_RS05470.
- Water + 2 Nicotinamide adenine dinucleotide + UDP-N-acetyl-D-mannosamine → 3 proton + 2 Nicotinamide adenine dinucleotide - reduced + UDP-N-acetyl-D-mannosaminouronate in the cytosol. UDP-N-acetyl-D-mannosamine oxidoreductase (EC 1.1.1.336), encoded by HMPREF1079_RS02305 or WP_005791918.1.
- UDP-N-acetyl-alpha-D-glucosamine(2-) ⇌ UDP-N-acetyl-D-galactosamine(2-) in the cytosol. UDP-N-Acetylglucosamine 4-Epimerase (EC 5.1.3.7), encoded by HMPREF1079_RS03165 or HMPREF1079_RS10555 or WP_005788767.1 or HMPREF1079_RS19750 or WP_005788150.1 or HMPREF1079_RS16250 or HMPREF1079_RS03060.
- (R)-3-Hydroxytetradecanoyl-[acyl-carrier protein] + UDP-N-acetyl-alpha-D-glucosamine(2-) ⇌ acyl carrier protein + UDP-3-O-(3-hydroxytetradecanoyl)-N-acetylglucosamine in the cytosol. UDP-N-acetylglucosamine acyltransferase (EC 2.3.1.129), encoded by WP_005783787.1 or WP_005785118.1 or HMPREF1079_RS11755 or HMPREF1079_RS15305.
- Phosphoenolpyruvate + UDP-N-acetyl-alpha-D-glucosamine(2-) ⇌ hydrogenphosphate + UDP-N-acetyl-3-O-(1-carboxyvinyl)-D-glucosamine in the cytosol. UDP-N-acetylglucosamine 1-carboxyvinyltransferase (EC 2.5.1.7), encoded by WP_005790583.1 or HMPREF1079_RS09295.
- UDP-D-galactose(2-) → UDP-D-galacto-1,4-furanose in the cytosol. UDPgalactopyranose mutase (EC 5.4.99.9), encoded by WP_005803209.1 or HMPREF1079_RS05465 or HMPREF1079_RS05380 or WP_005803178.1.

Subsystem: Aminosugar metabolism